Cofactor and Prosthetic Group Metabolism in an organism or community that the file does not name
Subsystem of SRR9220742.asm1 (Gibbons-Lab/2021_microbiome_course_data), a genome-scale metabolic model of an organism or community that the file does not name. It holds 17 reactions and 17 genes.
The model file names no subsystems; reactions are grouped by the subsystem or pathway that their identifiers have in BiGG, VMH, KEGG or MetaCyc, so a group may be only a fragment of its pathway.

1. Alkaline phosphatase (Dihydroneopterin) (AKP1_2)
   2-Amino-4-hydroxy-6-(erythro-1,2,3-trihydroxypropyl)dihydropteridine triphosphate + 3 H2O → Dihydroneopterin + 2 H+ + 3 Phosphate  (cytosol)
   Genes: k141_16_20

2. 4-(cytidine 5'-diphospho)-2-C-methyl-D-erythritol kinase (CDPMEK_1)
   4-(cytidine 5'-diphospho)-2-C-methyl-D-erythritol + ATP → 2-phospho-4-(cytidine 5'-diphospho)-2-C-methyl-D-erythritol + ADP + H+  (cytosol)
   Genes: k141_19_528

3. Dephospho-CoA kinase (DPCOAK_1)
   ATP + Dephospho-CoA → ADP + CoA + H+  (cytosol)
   Genes: k141_23_364

4. ATP:GTP 3'-diphosphotransferase (GTPDPK_1), EC 2.7.6.5
   ATP + GTP → AMP + Guanosine 3'-diphosphate 5'-triphosphate + H+  (cytosol)
   Genes: k141_31_68 or k141_31_98

5. Hydroxymethylpyrimidine kinase (ATP) (HMPK1_1)
   4-Amino-5-hydroxymethyl-2-methylpyrimidine + ATP → 4-Amino-2-methyl-5-phosphomethylpyrimidine + ADP + H+  (cytosol)
   Genes: k141_31_217

6. Lipoate-ATP adenylate transferase (LIPATPT_2)
   ATP + H+ + Lipoate → Lipoyl-AMP + Diphosphate  (cytosol)
   Genes: k141_22_52

7. NAD kinase (NADK_1)
   ATP + NAD+ → ADP + NADP+ + H+  (cytosol)
   Genes: k141_23_31

8. Phosphopantothenate-cysteine ligase (PPNCL2_1)
   D-4'-Phosphopantothenate + CTP + L-Cysteine → N-((R)-4-Phosphopantothenoyl)-L-cysteine + CMP + Diphosphate + H+  (cytosol)
   Genes: k141_23_582

9. Pyridoxal kinase (PYDXK_1)
   ATP + Pyridoxal → ADP + Pyridoxal 5'-phosphate + H+  (cytosol)
   Genes: k141_31_217

10. Riboflavin kinase (RBFK_1)
   ATP + Riboflavin C17H20N4O6 → ADP + FMN C17H19N4O9P + H+  (cytosol)
   Genes: k141_19_116

11. FMN adenylyltransferase (FMNAT_1)
   ATP + FMN C17H19N4O9P + H+ → FAD + Diphosphate  (cytosol)
   Genes: k141_19_116

12. Staphyloferrin A Mediated Iron Acquisition (SMIA1)
   Fe2+ + Staphyloferrin A ⇌ Iron bound extracellular staphyloferrin A  (extracellular space)
   Genes: k141_23_368

13. Staphyloferrin B Mediated Iron Acquisition (SMIB1)
   Fe2+ + Staphyloferrin B ⇌ Iron bound extracellular staphyloferrin B  (extracellular space)
   Genes: k141_23_368

14. Hydrogen peroxide reductase (thioredoxin) (THIORDXi), EC 1.11.1.15, 1.11.1.16
   Hydrogen peroxide + Reduced thioredoxin → 2 H2O + Oxidized thioredoxin  (cytosol)
   Genes: k141_15_46 or k141_22_43 or k141_23_42 or (k141_15_45 and k141_15_46) or (k141_15_46 and k141_22_43)

15. Glycine-cleavage complex (GCCa_1)
   GcvH N6-(lipoyl)lysine + Glycine + H+ → CO2 + S-Aminomethyldihydrolipoylprotein (gcvH)  (cytosol)
   Genes: k141_22_47

16. Glycine cleavage complex (GCCb_1)
   S-Aminomethyldihydrolipoylprotein (gcvH) + 5,6,7,8-Tetrahydrofolate → Dihydrolipolprotein (gcvH) + 5,10-Methylenetetrahydrofolate + Ammonium  (cytosol)
   Genes: k141_22_47

17. Glycine-cleavage complex (GCCc_1)
   Dihydrolipolprotein (gcvH) + NAD+ ⇌ GcvH N6-(lipoyl)lysine + H+ + NADH  (cytosol)
   Genes: k141_22_47 and k141_31_16

Genes: k141_16_20, k141_19_528, k141_23_364, k141_19_116, k141_22_47, k141_31_16, k141_31_68, k141_31_98, k141_31_217, k141_22_52, k141_23_31, k141_23_582, k141_23_368, k141_15_46, k141_22_43, k141_23_42, k141_15_45